One subsystem of Mus musculus (alejandrocs98/masters-thesis), a genome-scale metabolic model of Mus musculus: 10 reactions and 102 genes.

1. Inorganic diphosphatase, EC 3.6.1.1
   H2O + Diphosphate => H+ + 2 Orthophosphate  (mitochondrion)
   Genes: Ppa2

2. Sn-Glycerol-3-Phosphate: (Acceptor) 2-Oxidoreductase
   Glycerol 3-Phosphate [cytoplasm] + Ubiquinone-10 [mitochondrion] => Dihydroxyacetone Phosphate [cytoplasm] + Ubiquinol-10 [mitochondrion]
   Genes: Gpd2

3. Complex II reaction for respiratory chain
   FADH2 + Ubiquinone-10 => FAD + Ubiquinol-10  (mitochondrion)
   Genes: (Etfdh and Etfb and Etfa) or (Etfb and Etfa)

4. Glycerol 3 phosphate dehydrogenase  FAD   mitochondrial, EC 1.1.5.3, 1.1.99.5
   FAD + Glycerol 3-Phosphate => Dihydroxyacetone Phosphate + FADH2  (mitochondrion)

5. Inorganic diphosphatase, EC 3.6.1.1
   H2O + Diphosphate => H+ + 2 Orthophosphate  (cytoplasm)
   Genes: Ppa1 or Lhpp

6. NADH2 u10mi
   5 H+ [mitochondrion] + NADH [mitochondrion] + Ubiquinone-10 [mitochondrion] => 4 H+ [inner mitochondrial compartment] + NAD+ [mitochondrion] + Ubiquinol-10 [mitochondrion]
   Genes: (Ndufb9 and Ndufs2 and Ndufs1 and Ndufa6 and Ndufa12 and Ndufb3 and (Ndufb4 or Ndufb4c or Ndufb4b) and Ndufs6 and Ndufc2 and Ndufa3 and Ndufa1 and Ndufs7 and Ndufs8 and Ndufb6 and Ndufc1 and Ndufa10 and Ndufs5 and Ndufb10 and mt-Nd3 and Tusc3 and Ndufs3 and mt-Nd6 and mt-Nd4l and Ndufb1 and Ndufa7 and Ndufv1 and Ndufa5 and mt-Nd4 and Coxfa4 and Ndufa13 and Ndufb8 and Ndufa9 and Ndufa11 and Ndufb5 and Ndufs4 and Ndufb7 and mt-Nd2 and Ndufa2 and Ndufa8 and Ndufb2 and mt-Nd1 and Ndufv3 and Ndufab1 and Ndufv2 and mt-Nd5) or (Ndufb9 and Ndufs2 and Ndufs1 and Ndufa12 and Ndufa6 and Ndufb3 and (Ndufb4 or Ndufb4c or Ndufb4b) and Ndufs6 and Ndufa3 and Ndufc2 and Ndufa1 and Ndufs7 and Ndufs8 and Tusc3 and Ndufc1 and Ndufv3 and Ndufa10 and Ndufs5 and Ndufb10 and mt-Nd3 and Ndufs3 and mt-Nd6 and Ndufb6 and mt-Nd4l and Ndufb1 and Ndufa7 and Ndufa5 and Ndufv1 and mt-Nd4 and Coxfa4 and Ndufa13 and Ndufb8 and Ndufa9 and Ndufa11 and Ndufb5 and Ndufs4 and mt-Nd2 and Ndufb7 and Ndufa2 and Ndufa8 and Ndufb2 and Ndufab1 and mt-Nd1 and mt-Nd5 and Ndufv2) or (Ndufb9 and Ndufs2 and Ndufs1 and Ndufa12 and Ndufa6 and Ndufb3 and (Ndufb4 or Ndufb4c or Ndufb4b) and Ndufs6 and Ndufc2 and Ndufa3 and Ndufs7 and Ndufa1 and Ndufs8 and Tusc3 and Ndufb6 and Ndufc1 and Ndufa10 and Ndufs5 and Ndufb10 and mt-Nd3 and Ndufs3 and mt-Nd6 and mt-Nd4l and Ndufb1 and Ndufa7 and Ndufa5 and Ndufv1 and mt-Nd4 and Coxfa4 and Ndufa13 and Ndufb8 and Ndufa9 and Ndufb5 and Ndufa11 and Ndufs4 and mt-Nd2 and Ndufb7 and Ndufa2 and Ndufa8 and Ndufb2 and Ndufv3 and Ndufab1 and mt-Nd1 and mt-Nd5 and Ndufv2) or (Ndufb9 and Ndufs2 and Ndufs1 and Ndufa6 and Ndufa12 and Ndufb3 and (Ndufb4 or Ndufb4c or Ndufb4b) and Ndufs6 and Ndufc2 and Ndufa3 and Ndufs7 and Ndufa1 and Ndufs8 and Ndufc1 and Ndufa10 and Ndufs5 and mt-Nd3 and Ndufb10 and Ndufs3 and Tusc3 and mt-Nd6 and Ndufb6 and mt-Nd4l and Ndufb1 and Ndufa7 and Ndufv1 and Ndufa5 and mt-Nd4 and Coxfa4 and Ndufa13 and Ndufb8 and Ndufa9 and Ndufb5 and Ndufa11 and Ndufs4 and Ndufb7 and mt-Nd2 and Ndufa2 and Ndufa8 and Ndufb2 and Ndufab1 and mt-Nd1 and Ndufv3 and Ndufv2 and mt-Nd5) or (Ndufb9 and Ndufs2 and Ndufs1 and Ndufa12 and Ndufa6 and Ndufb3 and (Ndufb4 or Ndufb4c or Ndufb4b) and Ndufs6 and Ndufa3 and Ndufc2 and Ndufa1 and Ndufs7 and Ndufs8 and Ndufc1 and Ndufv3 and Ndufa10 and Ndufs5 and Ndufb10 and mt-Nd3 and Ndufs3 and Tusc3 and mt-Nd6 and mt-Nd4l and Ndufb6 and Ndufb1 and Ndufa7 and Ndufv1 and Ndufa5 and mt-Nd4 and Coxfa4 and Ndufa13 and Ndufb8 and Ndufa9 and Ndufa11 and Ndufb5 and Ndufs4 and Ndufb7 and mt-Nd2 and Ndufa2 and Ndufa8 and Ndufb2 and Ndufab1 and mt-Nd1 and mt-Nd5 and Ndufv2) or (Ndufb9 and Ndufs2 and Ndufs1 and Ndufa12 and Ndufa6 and Ndufb3 and (Ndufb4 or Ndufb4c or Ndufb4b) and Ndufs6 and Ndufa3 and Ndufc2 and Ndufs7 and Ndufa1 and Ndufs8 and Ndufb6 and Ndufc1 and Ndufv3 and Ndufa10 and Ndufs5 and mt-Nd3 and Ndufb10 and Ndufs3 and Tusc3 and mt-Nd6 and mt-Nd4l and Ndufb1 and Ndufa7 and Ndufv1 and Ndufa5 and mt-Nd4 and Coxfa4 and Ndufa13 and Ndufb8 and Ndufa9 and Ndufa11 and Ndufb5 and Ndufs4 and Ndufb7 and mt-Nd2 and Ndufa2 and Ndufa8 and Ndufb2 and mt-Nd1 and Ndufab1 and Ndufv2 and mt-Nd5) or (Ndufb9 and Ndufs2 and Ndufs1 and Ndufa6 and Ndufa12 and Ndufb3 and (Ndufb4 or Ndufb4c or Ndufb4b) and Ndufs6 and Ndufc2 and Ndufa3 and Ndufa1 and Ndufs7 and Ndufs8 and Tusc3 and Ndufc1 and Ndufa10 and Ndufs5 and mt-Nd3 and Ndufb10 and Ndufs3 and mt-Nd6 and Ndufb6 and mt-Nd4l and Ndufb1 and Ndufa7 and Ndufv1 and Ndufa5 and mt-Nd4 and Coxfa4 and Ndufa13 and Ndufb8 and Ndufa9 and Ndufb5 and Ndufa11 and Ndufs4 and Ndufb7 and mt-Nd2 and Ndufa2 and Ndufa8 and Ndufb2 and mt-Nd1 and Ndufv3 and Ndufab1 and mt-Nd5 and Ndufv2) or (Ndufb9 and Ndufs2 and Ndufs1 and Ndufa6 and Ndufa12 and Ndufb3 and (Ndufb4 or Ndufb4c or Ndufb4b) and Ndufs6 and Ndufc2 and Ndufa3 and Ndufs7 and Ndufa1 and Ndufs8 and Tusc3 and Ndufb6 and Ndufc1 and Ndufv3 and Ndufa10 and Ndufs5 and mt-Nd3 and Ndufb10 and Ndufs3 and mt-Nd6 and mt-Nd4l and Ndufb1 and Ndufa7 and Ndufa5 and Ndufv1 and mt-Nd4 and Coxfa4 and Ndufa13 and Ndufb8 and Ndufa9 and Ndufb5 and Ndufa11 and Ndufs4 and Ndufb7 and mt-Nd2 and Ndufa2 and Ndufa8 and Ndufb2 and Ndufab1 and mt-Nd1 and mt-Nd5 and Ndufv2 and Ndufb11)

7. ATP synthase (four protons for one ATP)
   ADP [mitochondrion] + 4 H+ [inner mitochondrial compartment] + Orthophosphate [mitochondrion] => ATP [mitochondrion] + H2O [mitochondrion] + 3 H+ [mitochondrion]
   Genes: ((Atp5pb and Atp5mc1 and Atp5pf and Atp5me and Nsf and Atp5mg and Atp5mf and Atp5pd) or (Atp5pb and Atp5pf and Atp5me and Nsf and Atp5mc3 and Atp5mg and Atp5mf and Atp5pd) or (Atp5pb and Atp5pf and Atp5me and Nsf and Atp5mg and Atp5mf and Atp5mc2 and Atp5pd)) and Atp5f1a and Atp5f1b and Atp5f1c and Atp5f1d and Atp5f1e and Dmac2l and Atp5po

8. CYOR u10mi
   2 Ferricytochrome C [mitochondrion] + 2 H+ [mitochondrion] + Ubiquinol-10 [mitochondrion] => 2 Ferrocytochrome C [mitochondrion] + 4 H+ [inner mitochondrial compartment] + Ubiquinone-10 [mitochondrion]
   Genes: (Uqcrc1 and Uqcrh and mt-Cytb and Uqcr10 and Uqcr11 and Uqcrc2 and Uqcrfs1 and Cyc1 and Uqcrq and Uqcrb) or (Uqcrc1 and Uqcrh and mt-Cytb and Uqcr10 and Uqcr11 and Uqcrc2 and Cyc1 and Uqcrfs1 and Uqcrq and Uqcrb)

9. CYOOm3i
   4 Ferrocytochrome C [mitochondrion] + 7.92 H+ [mitochondrion] + Oxygen [mitochondrion] => 4 Ferricytochrome C [mitochondrion] + 1.96 H2O [mitochondrion] + 4 H+ [inner mitochondrial compartment] + 0.02 Superoxide [mitochondrion]
   Genes: Cox8a and Cox7a2 and Cox5b and Cox4i1 and Cox8c and Cox7a2l and Cox7c and mt-Co1 and Cox7b and Cox6a2 and Cox6c and mt-Co2 and Cox5a and Cox6b2 and mt-Co3 and Cox7b2 and Cox7a1 and Cox6b1 and Cox4i2 and Cox6a1

10. CYOOm2i
   4 Ferrocytochrome C [mitochondrion] + 8 H+ [mitochondrion] + Oxygen [mitochondrion] => 4 Ferricytochrome C [mitochondrion] + 2 H2O [mitochondrion] + 4 H+ [inner mitochondrial compartment]
   Genes: (Uqcrc1 and Uqcrh and mt-Cytb and Uqcr11 and Uqcr10 and Uqcrc2 and Cyc1 and Uqcrfs1 and Uqcrq and Uqcrb and Cox6a1 and Cox7a2 and Cox6b1 and Cox7c and Cox4i1 and Cox7b and Cox5b and Cox6a2 and Cox6c and Cox7b2 and Cox8a and Cox5a and Cox8c) or (Uqcrc1 and Uqcrh and Uqcr10 and Uqcr11 and mt-Cytb and Uqcrc2 and Uqcrfs1 and Cyc1 and Uqcrq and Uqcrb and Cox6a1 and Cox7a2 and Cox6b1 and Cox7c and Cox4i1 and Cox7b and Cox5b and Cox6a2 and Cox6c and Cox7b2 and Cox8a and Cox5a and Cox8c)

Genes: Ppa2, Gpd2, Etfdh, Etfb, Etfa, Ppa1, Lhpp, Uqcrc1, Uqcrh, mt-Cytb, Uqcr10, Uqcr11, Uqcrc2, Uqcrfs1, Cyc1, Uqcrq, Uqcrb, Ndufb9, Ndufs2, Ndufs1, Ndufa6, Ndufa12, Ndufb3, Ndufb4, Ndufb4c, Ndufb4b, Ndufs6, Ndufc2, Ndufa3, Ndufa1, Ndufs7, Ndufs8, Ndufb6, Ndufc1, Ndufa10, Ndufs5, Ndufb10, mt-Nd3, Tusc3, Ndufs3, mt-Nd6, mt-Nd4l, Ndufb1, Ndufa7, Ndufv1, Ndufa5, mt-Nd4, Coxfa4, Ndufa13, Ndufb8, Ndufa9, Ndufa11, Ndufb5, Ndufs4, Ndufb7, mt-Nd2, Ndufa2, Ndufa8, Ndufb2, mt-Nd1, Ndufv3, Ndufab1, Ndufv2, mt-Nd5, Ndufb11, Cox8a, Cox7a2, Cox5b, Cox4i1, Cox8c, Cox7a2l, Cox7c, mt-Co1, Cox7b, Cox6a2, Cox6c, mt-Co2, Cox5a, Cox6b2, mt-Co3, Cox7b2, Cox7a1, Cox6b1, Cox4i2, Cox6a1, Atp5pb, Atp5mc1, Atp5pf, Atp5me, Nsf, Atp5mg, Atp5mf, Atp5pd, Atp5mc3, Atp5mc2, Atp5f1a, Atp5f1b, Atp5f1c, Atp5f1d, Atp5f1e, Dmac2l, Atp5po

Subsystem: Oxidative phosphorylation